Pathway: Metabolic pathways - Thermobacillus composti (part 5 of 6)
KEGG pathway tco01100
Organism: Thermobacillus composti (Prokaryotes > Bacteria > Bacilli > Thermobacillus)
The steps and any description are KEGG's general ones. This genome's genes are matched to them by orthology.

Further reactions:
* Glycerone phosphate <=> Methylglyoxal. Glycerone phosphate <=> Methylglyoxal + Orthophosphate (R01016, EC 4.2.3.3). Catalysed by methylglyoxal synthase: Theco_1822.
* D-Ribulose 5-phosphate <=> D-Ribulose. ATP + D-Ribulose <=> ADP + D-Ribulose 5-phosphate (R01526, EC 2.7.1.16). Catalysed by L-ribulokinase: Theco_0989.
* GTP <=> Guanosine 3'-diphosphate 5'-triphosphate. ATP + GTP <=> AMP + Guanosine 3'-diphosphate 5'-triphosphate (R00429, EC 2.7.6.5). Catalysed by GTP diphosphokinase / guanosine-3',5'-bis(diphosphate) 3'-diphosphatase: Theco_2505; GTP pyrophosphokinase: Theco_1448.
* Guanosine 3',5'-bis(diphosphate) <=> GDP. Guanosine 3',5'-bis(diphosphate) + H2O <=> GDP + Diphosphate (R00336, EC 3.1.7.2). Catalysed by GTP diphosphokinase / guanosine-3',5'-bis(diphosphate) 3'-diphosphatase: Theco_2505.
* GDP <=> GTP. GTP + Pyruvate <=> GDP + Phosphoenolpyruvate (R00430, EC 2.7.1.40). Catalysed by pyruvate kinase: Theco_2616.
* Guanine <=> GMP. GMP + Diphosphate <=> Guanine + 5-Phospho-alpha-D-ribose 1-diphosphate (R01229, EC 2.4.2.22, 2.4.2.8). Catalysed by hypoxanthine phosphoribosyltransferase: Theco_3683; xanthine phosphoribosyltransferase: Theco_1470.
* Xanthine <=> Xanthosine 5'-phosphate. Xanthosine 5'-phosphate + Diphosphate <=> Xanthine + 5-Phospho-alpha-D-ribose 1-diphosphate (R02142, EC 2.4.2.22, 2.4.2.8). Catalysed by hypoxanthine phosphoribosyltransferase: Theco_3683; xanthine phosphoribosyltransferase: Theco_1470.
* Xanthosine 5'-phosphate <=> Xanthosine. Xanthosine 5'-phosphate + H2O <=> Xanthosine + Orthophosphate (R02719, EC 3.1.3.5). Catalysed by 5'-nucleotidase: Theco_2645; 5'-nucleotidase / UDP-sugar diphosphatase: Theco_3574.
* Xanthosine <=> Xanthine. Xanthosine + Orthophosphate <=> Xanthine + alpha-D-Ribose 1-phosphate (R02297, EC 2.4.2.1). Catalysed by purine-nucleoside phosphorylase: Theco_1937.
* dGTP <=> dGMP. dGTP + H2O <=> dGMP + Diphosphate (R01855, EC 3.6.1.-). Catalysed by XTP/dITP diphosphohydrolase: Theco_2605.
* dGTP <=> Deoxyguanosine. dGTP + H2O <=> Deoxyguanosine + Triphosphate (R01856, EC 3.1.5.1). Catalysed by dGTPase: Theco_1607.
* Deoxyguanosine <=> dGMP. dGMP + H2O <=> Deoxyguanosine + Orthophosphate (R01968, EC 3.1.3.5, 3.1.3.89). Catalysed by 5'-nucleotidase: Theco_2645; 5'-deoxynucleotidase: Theco_1293; 5'-nucleotidase / UDP-sugar diphosphatase: Theco_3574.
* Deoxyguanosine <=> Guanine. Deoxyguanosine + Orthophosphate <=> Guanine + 2-Deoxy-D-ribose 1-phosphate (R01969, EC 2.4.2.1). Catalysed by purine-nucleoside phosphorylase: Theco_1937.
* Dihydrofolate <=> Folate. Dihydrofolate + NAD+ <=> Folate + NADH + H+ (R02235, EC 1.5.1.3). Catalysed by dihydrofolate reductase: Theco_1713.
* Folate <=> Tetrahydrofolate. Tetrahydrofolate + 2 NAD+ <=> Folate + 2 NADH + 2 H+ (R00937, EC 1.5.1.3). Catalysed by dihydrofolate reductase: Theco_1713.
* Tetrahydrofolate <=> 10-Formyltetrahydrofolate. 10-Formyltetrahydrofolate + H2O <=> Formate + Tetrahydrofolate (R00944, EC 3.5.1.10). Catalysed by formyltetrahydrofolate deformylase: Theco_0612.
* Folinic acid <=> 5,10-Methenyltetrahydrofolate. ATP + Folinic acid + H+ <=> ADP + Orthophosphate + 5,10-Methenyltetrahydrofolate (R02301, EC 6.3.3.2). Catalysed by 5-formyltetrahydrofolate cyclo-ligase: Theco_0562.
* Tetrahydrofolate <=> 10-Formyltetrahydrofolate. L-Methionyl-tRNA + 10-Formyltetrahydrofolate <=> Tetrahydrofolate + N-Formylmethionyl-tRNA (R03940, EC 2.1.2.9). Catalysed by methionyl-tRNA formyltransferase: Theco_2184.
* Tetrahydrofolate <=> 5,10-Methenyltetrahydrofolate. 5'-Phosphoribosylglycinamide + 5,10-Methenyltetrahydrofolate + H2O <=> 5'-Phosphoribosyl-N-formylglycinamide + Tetrahydrofolate (R04326, EC 2.1.2.2). Catalysed by phosphoribosylglycinamide formyltransferase 1: Theco_3093.
* Folate <=> Tetrahydrofolate. Tetrahydrofolate + 2 NADP+ <=> Folate + 2 NADPH + 2 H+ (R00940, EC 1.5.1.3). Catalysed by dihydrofolate reductase: Theco_1713.
* Dihydrofolate <=> Folate. Dihydrofolate + NADP+ <=> Folate + NADPH + H+ (R02236, EC 1.5.1.3). Catalysed by dihydrofolate reductase: Theco_1713.
* L-Methionine <=> Methanethiol. O-Acetyl-L-homoserine + Methanethiol <=> L-Methionine + Acetate (R00651, EC 2.5.1.49). Catalysed by O-acetylhomoserine (thiol)-lyase: Theco_0495.
* Thiosulfate <=> Sulfite. Thiosulfate + Cyanide ion <=> Sulfite + Thiocyanate (R01931, EC 2.8.1.1). Catalysed by thiosulfate/3-mercaptopyruvate sulfurtransferase: Theco_3597.
* P1,P4-Bis(5'-adenosyl)tetraphosphate <=> ADP. P1,P4-Bis(5'-adenosyl)tetraphosphate + H2O <=> 2 ADP (R00125, EC 3.6.1.41). Catalysed by bis(5'-nucleosyl)-tetraphosphatase (symmetrical): Theco_2426.
* Adenosine <=> Adenine. Adenosine + Orthophosphate <=> Adenine + alpha-D-Ribose 1-phosphate (R01561, EC 2.4.2.1). Catalysed by purine-nucleoside phosphorylase: Theco_1937; purine-nucleoside/S-methyl-5'-thioadenosine phosphorylase / adenosine deaminase: Theco_2306.
* AMP <=> Adenine. AMP + Diphosphate <=> Adenine + 5-Phospho-alpha-D-ribose 1-diphosphate (R00190, EC 2.4.2.7). Catalysed by adenine phosphoribosyltransferase: Theco_2506.
* dATP <=> dADP. dATP + Pyruvate <=> dADP + Phosphoenolpyruvate (R01138, EC 2.7.1.40). Catalysed by pyruvate kinase: Theco_2616.
* dADP <=> dAMP. ATP + dAMP <=> ADP + dADP (R01547, EC 2.7.4.3). Catalysed by adenylate kinase: Theco_0302.
* dAMP <=> Deoxyadenosine. dAMP + H2O <=> Deoxyadenosine + Orthophosphate (R02088, EC 3.1.3.5, 3.1.3.89). Catalysed by 5'-nucleotidase: Theco_2645; 5'-deoxynucleotidase: Theco_1293; 5'-nucleotidase / UDP-sugar diphosphatase: Theco_3574.
* Deoxyadenosine <=> Deoxyinosine. Deoxyadenosine + H2O <=> Deoxyinosine + Ammonia (R02556, EC 3.5.4.4). Catalysed by adenosine deaminase: Theco_3945.
* Deoxyadenosine <=> Adenine. Deoxyadenosine + Orthophosphate <=> Adenine + 2-Deoxy-D-ribose 1-phosphate (R02557, EC 2.4.2.1). Catalysed by purine-nucleoside phosphorylase: Theco_1937.
* Methanesulfonic acid <=> Sulfite. Methanesulfonic acid + Reduced FMN + Oxygen <=> FMN + Sulfite + H2O + Formaldehyde (R10206, EC 1.14.14.34, 1.14.14.5). Catalysed by FMN reductase: Theco_2456.
* Cob(I)yrinate a,c diamide <=> Adenosyl cobyrinate a,c diamide. Cob(I)yrinate a,c diamide + ATP <=> Adenosyl cobyrinate a,c diamide + Triphosphate (R05220, EC 2.5.1.17). Catalysed by cob(I)alamin adenosyltransferase: Theco_1118.
* 1-(5'-Phosphoribosyl)-5-amino-4-imidazolecarboxamide <=> 5-Amino-4-imidazolecarboxyamide. 1-(5'-Phosphoribosyl)-5-amino-4-imidazolecarboxamide + Diphosphate <=> 5-Amino-4-imidazolecarboxyamide + 5-Phospho-alpha-D-ribose 1-diphosphate (R04378, EC 2.4.2.7). Catalysed by adenine phosphoribosyltransferase: Theco_2506.
* Hypoxanthine <=> Deoxyinosine. Deoxyinosine + Orthophosphate <=> Hypoxanthine + 2-Deoxy-D-ribose 1-phosphate (R02748, EC 2.4.2.1). Catalysed by purine-nucleoside phosphorylase: Theco_1937.
* IMP <=> Hypoxanthine. IMP + Diphosphate <=> Hypoxanthine + 5-Phospho-alpha-D-ribose 1-diphosphate (R01132, EC 2.4.2.8). Catalysed by hypoxanthine phosphoribosyltransferase: Theco_3683.
* Dimethylallyl diphosphate <=> tRNA containing 6-isopentenyladenosine. Dimethylallyl diphosphate + tRNA adenine <=> Diphosphate + tRNA containing 6-isopentenyladenosine (R01122, EC 2.5.1.75). Catalysed by tRNA dimethylallyltransferase: Theco_1758.
* 3-Methyl-2-oxobutanoic acid <=> [Dihydrolipoyllysine-residue (2-methylpropanoyl)transferase] S-(2-methylpropanoyl)dihydrolipoyllysine. 3-Methyl-2-oxobutanoic acid + Enzyme N6-(lipoyl)lysine <=> [Dihydrolipoyllysine-residue (2-methylpropanoyl)transferase] S-(2-methylpropanoyl)dihydrolipoyllysine + CO2 (R01701, EC 1.2.4.4). Catalysed by 2-oxoisovalerate dehydrogenase E1 component subunit alpha: Theco_1957; 2-oxoisovalerate dehydrogenase E1 component subunit beta: Theco_1956.
* 2-Oxobutanoate <=> Propanoyl-CoA. 2 Oxidized ferredoxin + 2-Oxobutanoate + CoA <=> 2 Reduced ferredoxin + Propanoyl-CoA + CO2 + 2 H+ (R01199, EC 1.2.7.1). Catalysed by pyruvate ferredoxin oxidoreductase alpha subunit: Theco_1702; pyruvate ferredoxin oxidoreductase gamma subunit: Theco_1703.
* 2-Oxobutanoate <=> Propanoyl-CoA. 2-Oxobutanoate + CoA <=> Propanoyl-CoA + Formate (R06987, EC 2.3.1.54). Catalysed by formate C-acetyltransferase: Theco_3255.
* 2-Oxobutanoate <=> 2-(alpha-Hydroxypropyl)thiamine diphosphate. 2-Oxobutanoate + Thiamin diphosphate <=> 2-(alpha-Hydroxypropyl)thiamine diphosphate + CO2 (R10996, EC 1.2.4.4). Catalysed by 2-oxoisovalerate dehydrogenase E1 component subunit alpha: Theco_1957; 2-oxoisovalerate dehydrogenase E1 component subunit beta: Theco_1956.
* 2-(alpha-Hydroxypropyl)thiamine diphosphate <=> Enzyme N6-(S-propyldihydrolipoyl)lysine. 2-(alpha-Hydroxypropyl)thiamine diphosphate + Enzyme N6-(lipoyl)lysine <=> Enzyme N6-(S-propyldihydrolipoyl)lysine + Thiamin diphosphate (R10997, EC 1.2.4.4). Catalysed by 2-oxoisovalerate dehydrogenase E1 component subunit alpha: Theco_1957; 2-oxoisovalerate dehydrogenase E1 component subunit beta: Theco_1956.
* (S)-3-Methyl-2-oxopentanoic acid <=> [Dihydrolipoyllysine-residue (2-methylpropanoyl)transferase] S-(2-methylbutanoyl)dihydrolipoyllysine. (S)-3-Methyl-2-oxopentanoic acid + Enzyme N6-(lipoyl)lysine <=> [Dihydrolipoyllysine-residue (2-methylpropanoyl)transferase] S-(2-methylbutanoyl)dihydrolipoyllysine + CO2 (R04225, EC 1.2.4.4). Catalysed by 2-oxoisovalerate dehydrogenase E1 component subunit alpha: Theco_1957; 2-oxoisovalerate dehydrogenase E1 component subunit beta: Theco_1956.
* (S)-2-Methylbutanoyl-CoA <=> [Dihydrolipoyllysine-residue (2-methylpropanoyl)transferase] S-(2-methylbutanoyl)dihydrolipoyllysine. (S)-2-Methylbutanoyl-CoA + Enzyme N6-(dihydrolipoyl)lysine <=> CoA + [Dihydrolipoyllysine-residue (2-methylpropanoyl)transferase] S-(2-methylbutanoyl)dihydrolipoyllysine (R03174, EC 2.3.1.168). Catalysed by 2-oxoisovalerate dehydrogenase E2 component (dihydrolipoyl transacylase): Theco_1955.
* alpha-D-Glucose <=> D-Fructose (R00878, EC 5.3.1.5). Catalysed by xylose isomerase: Theco_1313.
* D-Fructose <=> D-Fructose 6-phosphate. ATP + D-Fructose <=> ADP + D-Fructose 6-phosphate (R00760, EC 2.7.1.4). Catalysed by fructokinase: Theco_1552.
* D-Fructose 1-phosphate <=> Glycerone phosphate. D-Fructose 1-phosphate <=> Glycerone phosphate + D-Glyceraldehyde (R02568, EC 4.1.2.13). Catalysed by fructose-bisphosphate aldolase, class II: Theco_1180, Theco_1182, Theco_3540.
* alpha-D-Glucose <=> beta-D-Glucose (R01602, EC 5.1.3.3). Catalysed by aldose 1-epimerase: Theco_1315.
* beta-D-Glucose <=> beta-D-Glucose 6-phosphate. ATP + beta-D-Glucose <=> ADP + beta-D-Glucose 6-phosphate (R01600, EC 2.7.1.2). Catalysed by glucokinase: Theco_1248, Theco_1625, Theco_3497.
* beta-D-Glucose <=> beta-D-Glucose 6-phosphate. beta-D-Glucose + ADP <=> beta-D-Glucose 6-phosphate + AMP (R09086, EC 2.7.1.147). Catalysed by ADP-dependent phosphofructokinase/glucokinase: Theco_1176.
* alpha-D-Glucose <=> Dextrin. Dextrin + H2O <=> D-Glucose + Dextrin (R01791, EC 3.2.1.3). Catalysed by glucoamylase: Theco_1344.
* alpha-D-Glucose 6-phosphate <=> alpha-D-Glucose. Protein N(pi)-phospho-L-histidine + D-Glucose <=> Protein histidine + alpha-D-Glucose 6-phosphate (R02738, EC 2.7.1.199). Catalysed by glucose PTS system EIICBA or EIICB component: Theco_2225.
* CTP <=> CMP. CTP + H2O <=> CMP + Diphosphate (R00515, EC 3.6.1.-). Catalysed by nucleoside triphosphate pyrophosphatase: Theco_2559.
* CMP <=> Cytidine. CMP + H2O <=> Cytidine + Orthophosphate (R00511, EC 3.1.3.5, 3.1.3.-). Catalysed by 5'-nucleotidase: Theco_2645; pyrimidine 5'-nucleotidase: Theco_1499; 5'-nucleotidase / UDP-sugar diphosphatase: Theco_3574.
* Cytidine <=> Uridine. Cytidine + H2O <=> Uridine + Ammonia (R01878, EC 3.5.4.5). Catalysed by cytidine deaminase: Theco_2366.
* Cytidine <=> Cytosine. Cytidine + Orthophosphate <=> Cytosine + alpha-D-Ribose 1-phosphate (R02296, EC 2.4.2.2). Catalysed by pyrimidine-nucleoside phosphorylase: Theco_1935.
* CDP <=> CMP. ATP + CMP <=> ADP + CDP (R00512, EC 2.7.4.25). Catalysed by CMP/dCMP kinase: Theco_1874.
* dUDP <=> dUMP. ATP + dUMP <=> ADP + dUDP (R02098, EC 2.7.4.9). Catalysed by dTMP kinase: Theco_3743.
* dUMP <=> dCMP. dCMP + H2O <=> dUMP + Ammonia (R01663, EC 3.5.4.12). Catalysed by dCMP deaminase: Theco_2418.
* L-Serine <=> Dehydroalanine. L-Serine <=> Dehydroalanine + H2O (R00590, EC 4.3.1.17). Catalysed by L-serine dehydratase: Theco_1236, Theco_1237.
* L-Serine <=> 5,10-Methylenetetrahydromethanopterin. L-Serine + 5,6,7,8-Tetrahydromethanopterin <=> 5,10-Methylenetetrahydromethanopterin + Glycine + H2O (R09099, EC 2.1.2.1). Catalysed by glycine hydroxymethyltransferase: Theco_3880.
* Chitobiose <=> N-Acetyl-D-glucosamine. Chitobiose + H2O <=> 2 N-Acetyl-D-glucosamine (R00022, EC 3.2.1.52). Catalysed by beta-N-acetylhexosaminidase: Theco_1623.
* Uroporphyrinogen I <=> Coproporphyrinogen I. Uroporphyrinogen I <=> Coproporphyrinogen I + 4 CO2 (R04972, EC 4.1.1.37). Catalysed by uroporphyrinogen decarboxylase: Theco_1402.
* Heme <=> Heme O. Heme + H2O + trans,trans-Farnesyl diphosphate <=> Heme O + Diphosphate (R07411, EC 2.5.1.141). Catalysed by heme o synthase: Theco_0842.
* Heme O <=> Heme A. Heme O + H2O + 2 Acceptor <=> Heme A + 2 Reduced acceptor (R07412, EC 1.17.99.9). Catalysed by heme a synthase: Theco_0867.
* L-Proline <=> Hydroxyproline. L-Proline + 2-Oxoglutarate + Oxygen <=> Hydroxyproline + Succinate + CO2 (R01252, EC 1.14.11.2). Catalysed by prolyl 4-hydroxylase: Theco_3434.
* Hydroxyproline <=> L-1-Pyrroline-3-hydroxy-5-carboxylate. Hydroxyproline + NAD+ <=> L-1-Pyrroline-3-hydroxy-5-carboxylate + NADH + H+ (R03291, EC 1.5.1.2). Catalysed by pyrroline-5-carboxylate reductase: Theco_1801.
* Hydroxyproline <=> L-1-Pyrroline-3-hydroxy-5-carboxylate. Hydroxyproline + NADP+ <=> L-1-Pyrroline-3-hydroxy-5-carboxylate + NADPH + H+ (R03293, EC 1.5.1.2). Catalysed by pyrroline-5-carboxylate reductase: Theco_1801.
* alpha-D-Ribose 1-phosphate <=> D-Ribose 5-phosphate (R01057, EC 5.4.2.2, 5.4.2.7). Catalysed by phosphoglucomutase: Theco_3831; phosphopentomutase: Theco_1938.
* UMP <=> UTP. UTP + H2O <=> UMP + Diphosphate (R00662, EC 3.6.1.-). Catalysed by nucleoside triphosphate pyrophosphatase: Theco_2559.
* UMP <=> Uridine. UMP + H2O <=> Uridine + Orthophosphate (R00963, EC 3.1.3.5, 3.1.3.-). Catalysed by 5'-nucleotidase: Theco_2645; pyrimidine 5'-nucleotidase: Theco_1499; 5'-nucleotidase / UDP-sugar diphosphatase: Theco_3574.
* UMP <=> Uracil. UMP + Diphosphate <=> Uracil + 5-Phospho-alpha-D-ribose 1-diphosphate (R00966, EC 2.4.2.9). Catalysed by uracil phosphoribosyltransferase: Theco_3869; pyrimidine operon attenuation protein / uracil phosphoribosyltransferase: Theco_2293.
* Thiamin diphosphate <=> Thiamin monophosphate. Thiamin diphosphate + H2O <=> Thiamin monophosphate + Orthophosphate (R00615, EC 3.6.1.-). Catalysed by ribosome biogenesis GTPase / thiamine phosphate phosphatase: Theco_2179.
* Thiamin diphosphate <=> Thiamin triphosphate. Thiamin diphosphate + ADP <=> Thiamin triphosphate + AMP (R11319, EC 2.7.4.3). Catalysed by adenylate kinase: Theco_0302.
* Inositol 1-phosphate <=> myo-Inositol. Inositol 1-phosphate + H2O <=> myo-Inositol + Orthophosphate (R01185, EC 3.1.3.25). Catalysed by myo-inositol-1(or 4)-monophosphatase: Theco_3025.
* Menaquinone <=> Menaquinol. Menaquinone + H+ + NADH <=> Menaquinol + NAD+ (R02964, EC 1.6.5.2). Catalysed by NAD(P)H dehydrogenase (quinone): Theco_0476.
* 2-Polyprenyl-6-methoxy-1,4-benzoquinone <=> 2-Polyprenyl-3-methyl-6-methoxy-1,4-benzoquinone. 2-Polyprenyl-6-methoxy-1,4-benzoquinone + S-Adenosyl-L-methionine <=> 2-Polyprenyl-3-methyl-6-methoxy-1,4-benzoquinone + S-Adenosyl-L-homocysteine (R08774). Catalysed by demethylmenaquinone methyltransferase / 2-methoxy-6-polyprenyl-1,4-benzoquinol methylase: Theco_1856.
* Links Ubiquinol and Ubiquinone. 2 Ubiquinol + Oxygen + 4 H+ <=> 2 Ubiquinone + 2 H2O + 4 H+ (R11325, EC 7.1.1.7). Catalysed by cytochrome bd ubiquinol oxidase subunit I: Theco_0896, Theco_2892; cytochrome bd ubiquinol oxidase subunit II: Theco_0895, Theco_2891.
* meso-2,6-Diaminoheptanedioate <=> UDP-N-acetylmuramoyl-L-alanyl-gamma-D-glutamyl-meso-2,6-diaminopimelate. ATP + UDP-N-acetylmuramoyl-L-alanyl-D-glutamate + meso-2,6-Diaminoheptanedioate <=> ADP + Orthophosphate + UDP-N-acetylmuramoyl-L-alanyl-gamma-D-glutamyl-meso-2,6-diaminopimelate (R02788, EC 6.3.2.13). Catalysed by UDP-N-acetylmuramoyl-L-alanyl-D-glutamate--2,6-diaminopimelate ligase: Theco_2322.
* UDP-N-acetylmuramoyl-L-alanyl-gamma-D-glutamyl-meso-2,6-diaminopimelate <=> UDP-N-acetylmuramoyl-L-alanyl-D-glutamyl-6-carboxy-L-lysyl-D-alanyl-D-alanine. ATP + UDP-N-acetylmuramoyl-L-alanyl-gamma-D-glutamyl-meso-2,6-diaminopimelate + D-Alanyl-D-alanine <=> ADP + Orthophosphate + UDP-N-acetylmuramoyl-L-alanyl-D-glutamyl-6-carboxy-L-lysyl-D-alanyl-D-alanine (R04617, EC 6.3.2.10). Catalysed by UDP-N-acetylmuramoyl-tripeptide--D-alanyl-D-alanine ligase: Theco_2321.
* UDP-N-acetylmuramoyl-L-alanyl-D-glutamyl-6-carboxy-L-lysyl-D-alanyl-D-alanine <=> Undecaprenyl-diphospho-N-acetylmuramoyl-L-alanyl-D-glutamyl-meso-2,6-diaminopimeloyl-D-alanyl-D-alanine. UDP-N-acetylmuramoyl-L-alanyl-D-glutamyl-6-carboxy-L-lysyl-D-alanyl-D-alanine + di-trans,poly-cis-Undecaprenyl phosphate <=> UMP + Undecaprenyl-diphospho-N-acetylmuramoyl-L-alanyl-D-glutamyl-meso-2,6-diaminopimeloyl-D-alanyl-D-alanine (R05630, EC 2.7.8.13). Catalysed by phospho-N-acetylmuramoyl-pentapeptide-transferase: Theco_2320.
* Undecaprenyl-diphospho-N-acetylmuramoyl-L-alanyl-D-glutamyl-meso-2,6-diaminopimeloyl-D-alanyl-D-alanine <=> Undecaprenyl-diphospho-N-acetylmuramoyl-(N-acetylglucosamine)-L-alanyl-D-glutamyl-meso-2,6-diaminopimeloyl-D-alanyl-D-alanine. Undecaprenyl-diphospho-N-acetylmuramoyl-L-alanyl-D-glutamyl-meso-2,6-diaminopimeloyl-D-alanyl-D-alanine + UDP-N-acetyl-alpha-D-glucosamine <=> Undecaprenyl-diphospho-N-acetylmuramoyl-(N-acetylglucosamine)-L-alanyl-D-glutamyl-meso-2,6-diaminopimeloyl-D-alanyl-D-alanine + UDP (R05032, EC 2.4.1.227). Catalysed by UDP-N-acetylglucosamine--N-acetylmuramyl-(pentapeptide) pyrophosphoryl-undecaprenol N-acetylglucosamine transferase: Theco_2317.
* Sucrose <=> D-Glucose + D-Fructose. Sucrose + H2O <=> D-Fructose + D-Glucose (R00801, EC 3.2.1.26). Catalysed by beta-fructofuranosidase: Theco_0593.
* Cellobiose <=> D-Glucose. Cellobiose + H2O <=> 2 D-Glucose (R00306, EC 3.2.1.21). Catalysed by beta-glucosidase: Theco_0409, Theco_0443, Theco_1034, Theco_1537, Theco_2955; beta-glucosidase: Theco_0949, Theco_2959, Theco_3306.
* Cellulose <=> Cellodextrin. Cellulose + H2O <=> Cellulose + Cellodextrin (R11307, EC 3.2.1.4). Catalysed by endoglucanase: Theco_0555.
* Cellodextrin <=> Cellobiose. Cellodextrin + (n-2) H2O <=> (n-2) D-Glucose + Cellobiose (R02887, EC 3.2.1.21). Catalysed by beta-glucosidase: Theco_0409, Theco_0443, Theco_1034, Theco_1537, Theco_2955; beta-glucosidase: Theco_0949, Theco_2959, Theco_3306.
* Cellodextrin <=> Cellobiose (R11308, EC 3.2.1.4). Catalysed by endoglucanase: Theco_0555.
* beta-D-Glucoside <=> D-Glucose. beta-D-Glucoside + H2O <=> D-Glucose + ROH (R03527, EC 3.2.1.21). Catalysed by beta-glucosidase: Theco_0409, Theco_0443, Theco_1034, Theco_1537, Theco_2955; beta-glucosidase: Theco_0949, Theco_2959, Theco_3306.
* 2,5-Dioxopentanoate <=> 2-Oxoglutarate. 2,5-Dioxopentanoate + NAD+ + H2O <=> 2-Oxoglutarate + NADH + H+ (R11768, EC 1.2.1.-). Catalysed by alpha-ketoglutaric semialdehyde dehydrogenase: Theco_0428.
* L-Xylulose <=> L-Xylulose 1-phosphate. ATP + L-Xylulose <=> ADP + L-Xylulose 1-phosphate (R01902, EC 2.7.1.5). Catalysed by rhamnulokinase: Theco_1264.
* L-Arabinose <=> L-Ribulose (R01761, EC 5.3.1.4). Catalysed by L-arabinose isomerase: Theco_0990.
* O-Succinyl-L-homoserine <=> 2-Oxobutanoate. O-Succinyl-L-homoserine + H2O <=> 2-Oxobutanoate + Succinate + Ammonia (R00999, EC 2.5.1.48). Catalysed by cystathionine gamma-synthase: Theco_2712.
* O-Succinyl-L-homoserine <=> L-Homocysteine. O-Succinyl-L-homoserine + Hydrogen sulfide <=> L-Homocysteine + Succinate (R01288, EC 2.5.1.48). Catalysed by cystathionine gamma-synthase: Theco_2712.
* Formylanthranilate <=> Anthranilate. Formylanthranilate + H2O <=> Formate + Anthranilate (R00988, EC 3.5.1.9). Catalysed by arylformamidase: Theco_0655.
* 3-Hydroxyanthranilate <=> Cinnavalininate. 2 3-Hydroxyanthranilate + 4 Oxygen <=> Cinnavalininate + 2 Superoxide + 2 Hydrogen peroxide + 2 H+ (R02670, EC 1.11.1.21). Catalysed by catalase-peroxidase: Theco_1050.
* Nicotinate D-ribonucleotide <=> Nicotinate. Nicotinate D-ribonucleotide + Diphosphate + ADP + Orthophosphate <=> Nicotinate + 5-Phospho-alpha-D-ribose 1-diphosphate + ATP + H2O + H+ (R01724, EC 6.3.4.21). Catalysed by nicotinate phosphoribosyltransferase: Theco_2390.
* Nicotinate D-ribonucleotide <=> Nicotinate D-ribonucleoside. Nicotinate D-ribonucleotide + H2O <=> Nicotinate D-ribonucleoside + Orthophosphate (R03346, EC 3.1.3.5). Catalysed by 5'-nucleotidase: Theco_2645; 5'-nucleotidase / UDP-sugar diphosphatase: Theco_3574.
* Nicotinate D-ribonucleoside <=> Nicotinate. Nicotinate D-ribonucleoside + Orthophosphate <=> Nicotinate + alpha-D-Ribose 1-phosphate + H+ (R02295, EC 2.4.2.1). Catalysed by purine-nucleoside phosphorylase: Theco_1937.
* NAD+ <=> NADP+. ATP + NAD+ <=> ADP + NADP+ (R00104, EC 2.7.1.23). Catalysed by NAD+ kinase: Theco_0573.
* NAD+ <=> Nicotinamide. NAD+ + Histone N6-acetyl-L-lysine + H2O <=> Nicotinamide + Histone-L-lysine + O-Acetyl-ADP-ribose + H+ (R10633, EC 2.3.1.286). Catalysed by NAD-dependent protein deacetylase/lipoamidase: Theco_0727, Theco_0732.
* NAD+ <=> Nicotinamide. NAD+ + Protein N6-acetyl-L-lysine + H2O <=> Nicotinamide + Protein lysine + O-Acetyl-ADP-ribose + H+ (R10634, EC 2.3.1.286). Catalysed by NAD-dependent protein deacetylase/lipoamidase: Theco_0727, Theco_0732.
* dGDP <=> dGTP. dGTP + Pyruvate <=> dGDP + Phosphoenolpyruvate (R01858, EC 2.7.1.40). Catalysed by pyruvate kinase: Theco_2616.
* dGDP <=> dGMP. ATP + dGMP <=> ADP + dGDP (R02090, EC 2.7.4.8). Catalysed by guanylate kinase: Theco_2189, Theco_3249.
* dCDP <=> dCMP. ATP + dCMP <=> ADP + dCDP (R01665, EC 2.7.4.25). Catalysed by CMP/dCMP kinase: Theco_1874.
* Links Enzyme N6-(lipoyl)lysine + 4-Methyl-2-oxopentanoate and [Dihydrolipoyllysine-residue (2-methylpropanoyl)transferase] S-(3-methylbutanoyl)dihydrolipoyllysine. 4-Methyl-2-oxopentanoate + Enzyme N6-(lipoyl)lysine <=> [Dihydrolipoyllysine-residue (2-methylpropanoyl)transferase] S-(3-methylbutanoyl)dihydrolipoyllysine + CO2 (R01702, EC 1.2.4.4). Catalysed by 2-oxoisovalerate dehydrogenase E1 component subunit alpha: Theco_1957; 2-oxoisovalerate dehydrogenase E1 component subunit beta: Theco_1956.
* 1,4-beta-D-Mannan <=> D-Mannose. 1,4-beta-D-Mannan + (n-1) H2O <=> n D-Mannose (R01332, EC 3.2.1.78). Catalysed by mannan endo-1,4-beta-mannosidase: Theco_1549, Theco_2266, Theco_2267.
* L-Alanine <=> Pyruvate. L-Alanine + NAD+ + H2O <=> Pyruvate + Ammonia + NADH + H+ (R00396, EC 1.4.1.1). Catalysed by alanine dehydrogenase: Theco_3325.
* L-Alanine <=> D-Alanine (R00401, EC 5.1.1.1). Catalysed by alanine racemase: Theco_2932.
* 2,3-Dihydroxytoluene <=> 2-Hydroxy-6-keto-2,4-heptadienoate. 2,3-Dihydroxytoluene + Oxygen <=> 2-Hydroxy-6-keto-2,4-heptadienoate (R04089, EC 1.13.11.2). Catalysed by catechol 2,3-dioxygenase: Theco_1480.
* Indole <=> L-Tryptophan. L-Serine + Indole <=> L-Tryptophan + H2O (R00674, EC 4.2.1.20). Catalysed by tryptophan synthase alpha chain: Theco_1840; tryptophan synthase beta chain: Theco_1841; tryptophan synthase beta chain: Theco_3372.
* D-Glucono-1,5-lactone <=> beta-D-Glucose. beta-D-Glucose + NAD+ <=> D-Glucono-1,5-lactone + NADH + H+ (R01520, EC 1.1.1.47). Catalysed by glucose 1-dehydrogenase: Theco_0508.
* D-Glucono-1,5-lactone <=> beta-D-Glucose. beta-D-Glucose + NADP+ <=> D-Glucono-1,5-lactone + NADPH + H+ (R01521, EC 1.1.1.47). Catalysed by glucose 1-dehydrogenase: Theco_0508.
* D-Gluconic acid <=> 6-Phospho-D-gluconate. ATP + D-Gluconic acid <=> ADP + 6-Phospho-D-gluconate (R01737, EC 2.7.1.12). Catalysed by gluconokinase: Theco_2234.
* 2-Dehydro-3-deoxy-D-gluconate <=> (4S)-4,6-Dihydroxy-2,5-dioxohexanoate. 2-Dehydro-3-deoxy-D-gluconate + NAD+ <=> (4S)-4,6-Dihydroxy-2,5-dioxohexanoate + NADH + H+ (R01542, EC 1.1.1.127). Catalysed by 2-dehydro-3-deoxy-D-gluconate 5-dehydrogenase: Theco_0516.
* Thymine <=> Thymidine. Thymidine + Orthophosphate <=> Thymine + 2-Deoxy-D-ribose 1-phosphate (R01570, EC 2.4.2.2). Catalysed by pyrimidine-nucleoside phosphorylase: Theco_1935.
* dTTP <=> dTMP. dTTP + H2O <=> dTMP + Diphosphate (R11323, EC 3.6.1.-). Catalysed by nucleoside triphosphate pyrophosphatase: Theco_2559.
* Thymidine <=> dTMP. dTMP + H2O <=> Thymidine + Orthophosphate (R01569, EC 3.1.3.5, 3.1.3.89, 3.1.3.-). Catalysed by 5'-nucleotidase: Theco_2645; 5'-deoxynucleotidase: Theco_1293; pyrimidine 5'-nucleotidase: Theco_1499; 5'-nucleotidase / UDP-sugar diphosphatase: Theco_3574.
* Biotin <=> Biotinyl-5'-AMP. ATP + Biotin <=> Diphosphate + Biotinyl-5'-AMP (R01074, EC 6.3.4.15). Catalysed by BirA family transcriptional regulator, biotin operon repressor / biotin---[acetyl-CoA-carboxylase] ligase: Theco_1818.
* Biotinyl-5'-AMP <=> Holo-[carboxylase]. Biotinyl-5'-AMP + Apo-[carboxylase] <=> AMP + Holo-[carboxylase] (R05145, EC 6.3.4.15). Catalysed by BirA family transcriptional regulator, biotin operon repressor / biotin---[acetyl-CoA-carboxylase] ligase: Theco_1818.
* Urea <=> HCO3-. Urea + 2 H2O <=> HCO3- + 2 Ammonia (R13420, EC 3.5.1.5). Catalysed by urease subunit gamma: Theco_2475.
* Starch <=> alpha-D-Glucose. Starch + H2O <=> D-Glucose + Starch (R01790, EC 3.2.1.3). Catalysed by glucoamylase: Theco_1344.
* Starch <=> Dextrin. Starch <=> Dextrin + Maltose (R02112, EC 3.2.1.1, 3.2.1.133). Catalysed by alpha-amylase: Theco_1349; cyclomaltodextrinase / maltogenic alpha-amylase / neopullulanase: Theco_1378.
* Cyclomaltodextrin <=> Maltodextrin. Cyclomaltodextrin + H2O <=> Maltodextrin (R03122, EC 3.2.1.54). Catalysed by cyclomaltodextrinase / maltogenic alpha-amylase / neopullulanase: Theco_1378.
* Maltodextrin <=> Maltose. Maltodextrin + H2O <=> Maltose (R11262, EC 3.2.1.1, 3.2.1.133). Catalysed by alpha-amylase: Theco_1349; cyclomaltodextrinase / maltogenic alpha-amylase / neopullulanase: Theco_1378.
* S-Adenosyl-L-homocysteine <=> S-Inosyl-L-homocysteine. S-Adenosyl-L-homocysteine + H2O <=> S-Inosyl-L-homocysteine + Ammonia (R00193, EC 3.5.4.28). Catalysed by 5-methylthioadenosine/S-adenosylhomocysteine deaminase: Theco_1811, Theco_2636.
* Tetrahydrobiopterin <=> 7,8-Dihydrobiopterin. Tetrahydrobiopterin + NADP+ <=> 7,8-Dihydrobiopterin + NADPH + H+ (R11765, EC 1.5.1.3). Catalysed by dihydrofolate reductase: Theco_1713.
* Naringenin 7-O-beta-D-glucoside <=> Naringin. Naringin + H2O <=> Naringenin 7-O-beta-D-glucoside + beta-L-Rhamnose (R13064, EC 3.2.1.40). Catalysed by alpha-L-rhamnosidase: Theco_3353, Theco_3356.
* Naringenin <=> Naringenin 7-O-beta-D-glucoside. Naringenin 7-O-beta-D-glucoside + H2O <=> Naringenin + beta-D-Glucose (R13081, EC 3.2.1.21). Catalysed by beta-glucosidase: Theco_0409, Theco_0443, Theco_1034, Theco_1537, Theco_2955; beta-glucosidase: Theco_0949, Theco_2959, Theco_3306.
* (S)-4-Hydroxymandelonitrile <=> Dhurrin. Dhurrin + H2O <=> (S)-4-Hydroxymandelonitrile + beta-D-Glucose (R10035, EC 3.2.1.21). Catalysed by beta-glucosidase: Theco_0409, Theco_0443, Theco_1034, Theco_1537, Theco_2955; beta-glucosidase: Theco_0949, Theco_2959, Theco_3306.
* N-Acylsphingosine <=> Glucosylceramide. Glucosylceramide + H2O <=> D-Glucose + N-Acylsphingosine (R01498, EC 3.2.1.45). Catalysed by glucosylceramidase: Theco_0462, Theco_0926.
* Reduced FMN <=> FMN. Reduced FMN + NADP+ <=> FMN + NADPH + H+ (R05706, EC 1.5.1.38). Catalysed by FMN reductase: Theco_2456; FMN reductase (NADPH): Theco_1558, Theco_3449.
* Reduced FMN <=> Prenylated FMNH2. Dimethylallyl phosphate + Reduced FMN <=> Prenylated FMNH2 + Orthophosphate (R11225, EC 2.5.1.129). Catalysed by flavin prenyltransferase: Theco_1854.
* L-Ribulose 5-phosphate <=> L-Ribulose. ATP + L-Ribulose <=> ADP + L-Ribulose 5-phosphate (R02439, EC 2.7.1.16). Catalysed by L-ribulokinase: Theco_0989.
* S-(Hydroxymethyl)glutathione <=> S-Formylglutathione. S-(Hydroxymethyl)glutathione + NAD+ <=> S-Formylglutathione + NADH + H+ (R06983, EC 1.1.1.284). Catalysed by S-(hydroxymethyl)glutathione dehydrogenase / alcohol dehydrogenase: Theco_0005.
* 5-Oxoproline <=> L-Glutamate. ATP + 5-Oxoproline + 2 H2O <=> ADP + Orthophosphate + L-Glutamate (R00251, EC 3.5.2.9). Catalysed by 5-oxoprolinase (ATP-hydrolysing) subunit A: Theco_1046.
* Propanoate <=> Propanoyl-CoA. ATP + Propanoate + CoA <=> AMP + Diphosphate + Propanoyl-CoA (R00925, EC 6.2.1.1). Catalysed by acetyl-CoA synthetase: Theco_2216.
* Propanoate <=> Propanoyl phosphate. ATP + Propanoate <=> ADP + Propanoyl phosphate (R01353, EC 2.7.2.1). Catalysed by acetate kinase: Theco_1806.
* D-Tagatose 6-phosphate <=> D-Tagatose 1,6-bisphosphate. D-Tagatose 6-phosphate + ATP <=> D-Tagatose 1,6-bisphosphate + ADP (R03236, EC 2.7.1.11). Catalysed by 6-phosphofructokinase 1: Theco_1422.
* D-Tagatose 6-phosphate <=> D-Tagatose 1,6-bisphosphate. CTP + D-Tagatose 6-phosphate <=> CDP + D-Tagatose 1,6-bisphosphate (R03237, EC 2.7.1.11). Catalysed by 6-phosphofructokinase 1: Theco_1422.
* D-Tagatose 6-phosphate <=> D-Tagatose 1,6-bisphosphate. UTP + D-Tagatose 6-phosphate <=> UDP + D-Tagatose 1,6-bisphosphate (R03238, EC 2.7.1.11). Catalysed by 6-phosphofructokinase 1: Theco_1422.
* D-Tagatose 6-phosphate <=> D-Tagatose 1,6-bisphosphate. ITP + D-Tagatose 6-phosphate <=> IDP + D-Tagatose 1,6-bisphosphate (R03239, EC 2.7.1.11). Catalysed by 6-phosphofructokinase 1: Theco_1422.
